AGORA 1.03 Edwardsiella tarda ATCC 23685: Urea cycle
Organism: Edwardsiella tarda ATCC 23685
6 reactions and 6 genes.

- Acetyl-CoA + L-glutamate(1-) -> N-acetyl-L-glutamate(2-) + Coenzyme A + proton in the cytosol. N-acetylglutamate synthase (EC 2.3.1.1), encoded by 500638.3.peg.2431.
- N(2)-acetyl-L-ornithine + Water <-> acetate + Ornithine in the cytosol. Acetylornithine deacetylase, reversible, encoded by 500638.3.peg.48.
- Carbamoyl phosphate + Ornithine <-> L-citrulline + proton + hydrogenphosphate in the cytosol. ornithine carbamoyltransferase (EC 2.1.3.3), encoded by 500638.3.peg.2729.
- proton + Ornithine -> carbon dioxide + Putrescine in the cytosol. Ornithine Decarboxylase (EC 4.1.1.17), encoded by 500638.3.peg.154 or 500638.3.peg.2789.
- 2-acetamido-5-oxopentanoate + Nicotinamide adenine dinucleotide phosphate + hydrogenphosphate <-> N-acetyl-L-gamma-glutamyl phosphate(3-) + proton + Nicotinamide adenine dinucleotide phosphate - reduced in the cytosol. N-acetyl-g-glutamyl-phosphate reductase (EC 1.2.1.38), encoded by 500638.3.peg.49.
- L-Glutamate 5-semialdehyde -> 1-Pyrroline-5-carboxylate + Water + proton in the cytosol. L-Glutamate 5-Semialdehyde Dehydratase (Spontaneous), no gene assigned.